AGORA2 Propionibacterium freudenreichii subsp shermanii CIRM BIA1: genome-scale metabolic model of Propionibacterium freudenreichii subsp shermanii CIRM BIA1 (version 2.01)
AGORA2 reconstructs the metabolism of human-associated microbes: drafts from KBase/ModelSEED refined with the DEMETER pipeline (Heinken et al. 2023, PMID 36658342).

The model has 1166 reactions, 1048 metabolites and 711 genes. Metabolites by compartment: cytoplasm 911, extracellular 137.
Reactions are grouped by the subsystem they have in other AGORA2 strains.

Subsystems (reactions, genes):
- Exchange/demand reaction: 159, 102
- Transport, extracellular: 134, 70
- Glycerophospholipid metabolism: 130, 19
- Fatty acid synthesis: 114, 9
- Nucleotide interconversion: 48, 24
- Valine, leucine, and isoleucine metabolism: 36, 23
- Cell wall biosynthesis: 36, 17
- Vitamin B12 metabolism: 32, 27
- Ubiquinone and other terpenoid-quinone biosynthesis: 24, 10
- Folate metabolism: 24, 18
- Glycolysis/gluconeogenesis: 23, 26
- Citric acid cycle: 20, 17
- Pyruvate metabolism: 18, 18
- Peptide metabolism: 18, 4
- Methionine and cysteine metabolism: 16, 16
- Glycine, serine, alanine, and threonine metabolism: 16, 12
- NAD metabolism: 15, 14
- Pentose phosphate pathway: 15, 19
- Vitamin B2 metabolism: 14, 9
- Terpenoid backbone biosynthesis: 14, 7
- Respiration: 13, 33
- Arginine and proline metabolism: 12, 9
- Thiamine metabolism: 12, 16
- Starch and sucrose metabolism: 12, 8
- Inositol phosphate metabolism: 11, 11
- Purine synthesis: 11, 11
- Histidine metabolism: 11, 10
- Phenylalanine metabolism: 11, 10
- Lysine metabolism: 10, 9
- Tryptophan metabolism: 10, 15
- Fatty acid oxidation: 10, 5
- Alanine and aspartate metabolism: 10, 12
- Pyrimidine synthesis: 10, 13
- CoA synthesis: 9, 11
- Glutamate metabolism: 8, 10
- Propanoate metabolism: 7, 10
- Vitamin B6 metabolism: 7, 7
- Urea cycle: 7, 5
- Sulfur metabolism: 7, 6
- Heme synthesis: 7, 7
- Aminosugar metabolism: 7, 7
- Fructose and mannose metabolism: 6, 4
- Pentose and glucuronate interconversions: 5, 7
- Galactose metabolism: 5, 8
- Purine catabolism: 4, 6
- Butanoate metabolism: 4, 3
- Nucleotide salvage pathway: 3, 3
- Biotin metabolism: 3, 3
- Tyrosine metabolism: 3, 4
- Unassigned: 3, 2
- Cholesterol metabolism: 2, 1
- Nucleotide sugar metabolism: 2, 2
- tRNA Charging: 2, 1
- ROS detoxification: 2, 5
- Glutathione metabolism: 1, 4
- Benzoate degradation: 1, 2
- Heparan sulfate degradation: 1, 2
- Tetrahydrobiopterin metabolism: 1, 1
- Miscellaneous: 1, 0
- Glyoxylate and dicarboxylate metabolism: 1, 1
- Biosynthesis of siderophore group nonribosomal peptides: 1, 1
- Oxidative phosphorylation: 1, 1
- Pyrimidine catabolism: 1, 1
- Lipoate metabolism: 1, 1
- Transport: 1, 0
- Lipopolysaccharide biosynthesis: 1, 1
- Others: 1, 1
- Reactions with no subsystem: 1, 0

Biomass reaction biomass485: 0.0030965 10-Formyltetrahydrofolate + 0.0030965 2-Demethylmenaquinone 8 + 0.0030965 5-Methyltetrahydrofolate + 0.0030965 acyl carrier protein + 0.025011 Peptidoglycan polymer (n subunits) + 0.0030965 Adenosylcobalamin + 0.42793 L-alanine + 0.0030965 S-Adenosyl-L-methionine + 0.2467 L-arginine + 0.20083 L-asparagine + 0.20083 L-aspartate + 40.1102 ATP + 0.0030965 calcium(2+) + 0.0030965 Chloride + 0.010648 cardiolipin (tetraoctadecanoyl, n-C18:0) + 0.010648 cardiolipin (14-methyl-hexadecanoyl, anteiso-C17) + 0.010648 cardiolipin (15-methyl-hexadecanoyl, iso-C17) + 0.0030965 Coenzyme A + 0.0030965 Co2+ + 0.084104 CTP + 0.0030965 Cu2+ + 0.076146 L-cysteine + 0.010487 dATP + 0.021549 dCTP + 0.021549 dGTP + DNA replication + 0.010487 dTTP + 0.0030965 Flavin adenine dinucleotide oxidized + 0.0030965 Fe2+ + 0.0030965 Fe3+ + 0.21909 L-glutamine + 0.21909 L-glutamate + 0.50987 Glycine + 0.001806 glycerol teichoic acid (n=45), linked, unsubstituted + 0.001806 glycerol teichoic acid (n=45), linked, D-ala substituted + 0.001806 glycerol teichoic acid (n=45), linked, glucose substituted + 0.0030965 Reduced glutathione + 0.13541 GTP + 35.5403 Water + 0.079264 L-histidine + 0.2418 L-isoleucine + 0.0030965 potassium + 0.37539 L-leucine + 0.28544 L-lysine + 0.1278 L-methionine + 0.0030965 magnesium + 0.0030965 Mn2+ + 0.0030965 Menaquinone 8 + 0.0030965 Nicotinamide adenine dinucleotide + 0.0030965 Nicotinamide adenine dinucleotide phosphate + 0.010648 phosphatidylethanolamine (dioctadecanoyl, n-C18:0) + 0.010648 Phosphatidylethanolamine (14-methyl-hexadecanoyl, anteiso-C17) + 0.010648 Phosphatidylethanolamine (15-methyl-hexadecanoyl, iso-C17) + 0.010648 Phosphatidylglycerol (dioctadecanoyl, n-C18:0) + 0.010648 Phosphatidylglycerol (14-methyl-hexadecanoyl, anteiso-C17) + 0.010648 Phosphatidylglycerol (15-methyl-hexadecanoyl, iso-C17) + 0.15452 L-phenylalanine + 0.0030965 Protoheme + 0.18435 L-proline + Protein biosynthesis + 0.0030965 Putrescine + 0.0030965 Pyridoxal 5-phosphate + 0.0030965 Ubiquinone-8 + 0.0030965 Riboflavin + RNA transcription + 0.17946 L-serine + 0.0030965 Siroheme + 0.0030965 sulfate + 0.0030965 Spermidine + 0.001885 minor teichoic acid (acetylgalactosamine glucose phosphate, n=30) + 0.0030965 5,6,7,8-Tetrahydrofolate + 0.0030965 Thiamine diphosphate + 0.21107 L-threonine + 0.047202 L-tryptophan + 0.12068 L-tyrosine + 0.025011 Undecaprenyl diphosphate + 0.001806 UDP-D-glucuronate + 0.090832 UTP + 0.35223 L-valine + 0.0030965 Zinc => 0.025011 Peptidoglycan polymer (n-1 subunits) + 40 ADP + 0.0030965 apoprotein + Produced biomass + 0.0030965 Cobinamide + 0.0030965 5,6-Dimethylbenzimidazole + 40 proton + 39.9969 hydrogenphosphate + 0.48459 Diphosphate